One subsystem of Model Exported from COBRA Toolbox (emilpaulitz/PCM), a genome-scale metabolic model of an organism or community that the file does not name: 5 reactions and 8 genes.

1. D-glyceraldehyde-3-phosphate aldose-ketose-isomerase, EC 5.3.1.1
   Glyceraldehyde 3-phosphate <=> Dihydroxyacetone phosphate  (chloroplast)
   Genes: LOC121982008 or LOC122017101 or LOC122026418 or LOC122028850 or LOC122038144

2. 1D-myo-inositol 1-phosphate phosphohydrolase, EC 3.1.3.25
   H2O, water + Inositol 1-phosphate => Orthophosphate + 2 H+, proton + myo-Inositol  (chloroplast)
   Genes: LOC122040954 or LOC122045460 or lcl_NC_055989.1_prot_XP_042461621.1_867
   Note: Imported from aragem model, gpr from Uniprot

3. ATP:1D-myo-inositol 3-phosphotransferase;, EC 2.7.1.64
   Adenosine 5-triphosphate + H+, proton + myo-Inositol => Adenosine 5-diphosphate + 1D-myo-Inositol 3-phosphate  (chloroplast)
   Genes: unknown gene
   Note: Evidence and GPR from Uniprot or BRENDA

4. 1D-myo-inositol 3-phosphate phosphohydrolase, EC 3.1.3.25
   H2O, water + 1D-myo-Inositol 3-phosphate => Orthophosphate + 2 H+, proton + myo-Inositol  (chloroplast)
   Genes: LOC122040954 or LOC122045460 or lcl_NC_055989.1_prot_XP_042461621.1_867
   Note: Imported from aragem model, gpr from Uniprot

5. 1D-myo-inositol 4-phosphate phosphohydrolase, EC 3.1.3.25
   H2O, water + myo-Inositol 4-phosphate => Orthophosphate + 2 H+, proton + myo-Inositol  (chloroplast)
   Genes: LOC122040954 or LOC122045460 or lcl_NC_055989.1_prot_XP_042461621.1_867
   Note: Imported from aragem model, gpr from Uniprot

Genes: LOC121982008, LOC122017101, LOC122026418, LOC122028850, LOC122038144, LOC122040954, LOC122045460, lcl_NC_055989.1_prot_XP_042461621.1_867

Subsystem: Inositol phosphate metabolism